dTDP-D-desosamine biosynthesis in an organism or community that the file does not name
Subsystem of Generated by homology with MetaCyc database (JunGeng/Microbiota-D3), a genome-scale metabolic model of an organism or community that the file does not name. It holds 3 reactions and 4 genes.

1. glucose-1-phosphate thymidylyltransferase;dTDP-glucose pyrophosphorylase, EC 2.7.7.24
   alpha-D-glucopyranose 1-phosphate + H+ + dTTP => dTDP-alpha-D-glucose + diphosphate  (system)
   Genes: WP_008115954.1 or WP_008117886.1

2. dTDP-glucose 4,6-dehydratase;dTDP-D-glucose 4,6-dehydratase;dTDP-glucose-4,6-dehydratase, EC 4.2.1.46
   dTDP-alpha-D-glucose => dTDP-4-dehydro-6-deoxy-alpha-D-glucopyranose + H2O  (system)
   Genes: WP_008115957.1

3. dTDP-4-amino-4,6-dideoxy-D-glucose transaminase, EC 2.6.1.33
   2-oxoglutarate + dTDP-viosamine <=> dTDP-4-dehydro-6-deoxy-alpha-D-glucopyranose + L-glutamate  (system)
   Genes: WP_022362093.1